SRR9206405.asm1 (Gibbons-Lab/2021_microbiome_course_data): Pentose phosphate pathway
Organism: an organism or community that the file does not name
15 reactions and 19 genes.
The model file names no subsystems; reactions are grouped by the subsystem or pathway that their identifiers have in BiGG, VMH, KEGG or MetaCyc, so a group may be only a fragment of its pathway.

reaction | equation | compartment | EC | gene rule | PMID
Glucose 6-phosphate dehydrogenase | D-Glucose 6-phosphate + NADP+ ⇌ 6-phospho-D-glucono-1,5-lactone + H+ + NADPH | cytosol | 1.1.1.363, 1.1.1.49 | k141_22_231 | -
6-phosphogluconolactonase | 6-phospho-D-glucono-1,5-lactone + H2O → 6-Phospho-D-gluconate + H+ | cytosol | 3.1.1.31 | k141_20_240 or k141_20_28 or k141_22_230 or k141_22_231 | -
6-phosphogluconate dehydratase | 6-Phospho-D-gluconate → 2-Dehydro-3-deoxy-D-gluconate 6-phosphate + H2O | cytosol | 4.2.1.12 | k141_14_57 | -
2-dehydro-3-deoxy-phosphogluconate aldolase | 2-Dehydro-3-deoxy-D-gluconate 6-phosphate → Glyceraldehyde 3-phosphate + Pyruvate | cytosol | 4.1.2.14, 4.1.2.55 | k141_22_313 | -
Transaldolase | Glyceraldehyde 3-phosphate + Sedoheptulose 7-phosphate ⇌ D-Erythrose 4-phosphate + D-Fructose 6-phosphate | cytosol | 2.2.1.2 | k141_33_127 | -
Sedoheptulose 1,7-bisphosphate D-glyceraldehyde-3-phosphate-lyase | Sedoheptulose 1,7-bisphosphate ⇌ Dihydroxyacetone phosphate + D-Erythrose 4-phosphate | cytosol | 4.1.2.13 | k141_63_51 | -
Transketolase | D-Erythrose 4-phosphate + D-Xylulose 5-phosphate ⇌ D-Fructose 6-phosphate + Glyceraldehyde 3-phosphate | cytosol | 2.2.1.1 | k141_20_189 or k141_20_190 or k141_43_280 or (k141_20_189 and k141_20_190) | -
Transketolase | Alpha-D-Ribose 5-phosphate + D-Xylulose 5-phosphate ⇌ Glyceraldehyde 3-phosphate + Sedoheptulose 7-phosphate | cytosol | 2.2.1.1 | k141_20_189 or k141_20_190 or k141_43_280 or (k141_20_189 and k141_20_190) | -
Phosphofructokinase (s7p) | ATP + Sedoheptulose 7-phosphate → ADP + H+ + Sedoheptulose 1,7-bisphosphate | cytosol | 2.7.1.11 | k141_14_69 or k141_35_95 | -
Sedoheptulose-bisphosphatase | H2O + Sedoheptulose 1,7-bisphosphate → Phosphate + Sedoheptulose 7-phosphate | cytosol | 3.1.3.11, 3.1.3.37 | k141_22_263 | -
Phosphogluconate dehydrogenase | 6-Phospho-D-gluconate + NADP+ → CO2 + NADPH + D-Ribulose 5-phosphate | cytosol | 1.1.1.351, 1.1.1.44 | k141_22_232 | -
Ribulose 5-phosphate 3-epimerase | D-Ribulose 5-phosphate ⇌ D-Xylulose 5-phosphate | cytosol | 5.1.3.1 | k141_65_33 | -
Ribose-5-phosphate isomerase | Alpha-D-Ribose 5-phosphate ⇌ D-Ribulose 5-phosphate | cytosol | 5.3.1.6 | k141_14_132 or k141_43_279 | -
Glucose 6 phosphate isomerase | D-Glucose 6-phosphate ⇌ Beta D glucose 6 phosphate | cytosol | 5.1.3.15, 5.3.1.9 | k141_14_32 | -
Beta-D-Glucose-6-phosphate NADP+ 1-oxoreductase | Beta D glucose 6 phosphate + NADP+ → 6-phospho-D-glucono-1,5-lactone + H+ + NADPH | cytosol | 1.1.1.363, 1.1.1.49 | k141_22_231 | -

Genes: k141_22_313, k141_14_57, k141_63_51, k141_22_231, k141_14_32, k141_22_232, k141_14_69, k141_35_95, k141_20_240, k141_20_28, k141_22_230, k141_65_33, k141_14_132, k141_43_279, k141_22_263, k141_33_127, k141_20_189, k141_20_190, k141_43_280